Isoquinoline alkaloid biosynthesis in Streptococcus pneumoniae serotype 19F (strain G54)
Subsystem of Path2Models BMID000000140960, a genome-scale metabolic model of Streptococcus pneumoniae serotype 19F (strain G54). It holds 1 reaction.
The model assigns no subsystems; reactions are grouped by the KEGG pathway of their KEGG reaction, so a group may be only a fragment of its pathway. Arrows are two-way because the pipeline did not curate directions.

- 2-oxoglutarate + L-tyrosine zwitterion <=> 3-(4-hydroxyphenyl)pyruvate + L-glutamate in the intracellular. L-tyrosine:2-oxoglutarate aminotransferase (EC 2.6.1.1, 2.6.1.5, 2.6.1.57, 2.6.1.9), no gene assigned.